A KEGG organism pathway
Organism: Chlamydia psittaci C19/98 (Prokaryotes > Bacteria > Chlamydiota > Chlamydia)
The steps and any description are KEGG's general ones. This genome's genes are matched to them by orthology.

## Reactions
- L-Glutamine => D-Glucosamine 6-phosphate. L-Glutamine + D-Fructose 6-phosphate <=> L-Glutamate + D-Glucosamine 6-phosphate (R00768, EC 2.6.1.16). Catalysed by glutamine---fructose-6-phosphate transaminase (isomerizing): glmS (CPS0C_0856).
- L-Aspartate <=> Oxaloacetate. L-Aspartate + 2-Oxoglutarate <=> Oxaloacetate + L-Glutamate (R00355, EC 2.6.1.1). Catalysed by aspartate aminotransferase: CPS0C_0006.

The pathway described above: Alanine, aspartate and glutamate metabolism - Chlamydia psittaci C19/98
KEGG pathway chc00250
Class: Metabolism > Amino acid metabolism
